SRR9206322.asm1 (Gibbons-Lab/2021_microbiome_course_data): Transport, Inner Membrane (part 2 of 2)
Organism: an organism or community that the file does not name
201 reactions and 78 genes.
The model file names no subsystems; reactions are grouped by the subsystem or pathway that their identifiers have in BiGG, VMH, KEGG or MetaCyc, so a group may be only a fragment of its pathway.

110. Magnesium transport in via proton symport (periplasm) (MGt2pp)
   H+ [periplasm] + Magnesium [periplasm] => H+ [cytosol] + Magnesium [cytosol]
   Genes: k141_23_16

111. Passive diffusion (M_XYLtpp)
   M-Xylene [periplasm] <=> M-Xylene [cytosol]

112. Nitrogen exchange, diffusion (periplasm) (N2trpp)
   Nitrogen [periplasm] <=> Nitrogen [cytosol]

113. Ammonia transport out via proton antiport (NH4t3pp)
   H+ [periplasm] + Ammonium [cytosol] => H+ [cytosol] + Ammonium [periplasm]
   Genes: k141_72_25

114. NMN permease (periplasm) (NMNPtpp)
   NMN [periplasm] => NMN [cytosol]
   Genes: k141_30_43

115. Phosphatidate transport via ABC system (n-C12:0, periplasm) (PA120abcpp)
   ATP [cytosol] + H2O [cytosol] + 1,2-didodecanoyl-sn-glycerol 3-phosphate [cytosol] => ADP [cytosol] + H+ [cytosol] + 1,2-didodecanoyl-sn-glycerol 3-phosphate [periplasm] + Phosphate [cytosol]
   Genes: k141_77_127

116. Phosphatidate transport via ABC system (n-C14:0, periplasm) (PA140abcpp)
   ATP [cytosol] + H2O [cytosol] + 1,2-ditetradecanoyl-sn-glycerol 3-phosphate [cytosol] => ADP [cytosol] + H+ [cytosol] + 1,2-ditetradecanoyl-sn-glycerol 3-phosphate [periplasm] + Phosphate [cytosol]
   Genes: k141_77_127

117. Phosphatidate transport via ABC system (n-C14:1, periplasm) (PA141abcpp)
   ATP [cytosol] + H2O [cytosol] + 1,2-ditetradec-7-enoyl-sn-glycerol 3-phosphate [cytosol] => ADP [cytosol] + H+ [cytosol] + 1,2-ditetradec-7-enoyl-sn-glycerol 3-phosphate [periplasm] + Phosphate [cytosol]
   Genes: k141_77_127

118. Phosphatidate transport via ABC system (n-C16:0, periplasm) (PA160abcpp)
   ATP [cytosol] + H2O [cytosol] + 1,2-dihexadecanoyl-sn-glycerol 3-phosphate [cytosol] => ADP [cytosol] + H+ [cytosol] + 1,2-dihexadecanoyl-sn-glycerol 3-phosphate [periplasm] + Phosphate [cytosol]
   Genes: k141_77_127

119. Phosphatidate transport via ABC system (n-C16:1, periplasm) (PA161abcpp)
   ATP [cytosol] + H2O [cytosol] + 1,2-dihexadec-9-enoyl-sn-glycerol 3-phosphate [cytosol] => ADP [cytosol] + H+ [cytosol] + 1,2-dihexadec-9-enoyl-sn-glycerol 3-phosphate [periplasm] + Phosphate [cytosol]
   Genes: k141_77_127

120. Phosphatidate transport via ABC system (n-C18:0, periplasm) (PA180abcpp)
   ATP [cytosol] + H2O [cytosol] + 1,2-dioctadecanoyl-sn-glycerol 3-phosphate [cytosol] => ADP [cytosol] + H+ [cytosol] + 1,2-dioctadecanoyl-sn-glycerol 3-phosphate [periplasm] + Phosphate [cytosol]
   Genes: k141_77_127

121. Phosphatidate transport via ABC system (n-C18:1, periplasm) (PA181abcpp)
   ATP [cytosol] + H2O [cytosol] + 1,2-dioctadec-11-enoyl-sn-glycerol 3-phosphate [cytosol] => ADP [cytosol] + H+ [cytosol] + 1,2-dioctadec-11-enoyl-sn-glycerol 3-phosphate [periplasm] + Phosphate [cytosol]
   Genes: k141_77_127

122. Phosphatidylethanolamine transport via ABC system (n-C12:0, periplasm) (PE120abcpp)
   ATP [cytosol] + H2O [cytosol] + Phosphatidylethanolamine (didodecanoyl, n-C12:0) [cytosol] => ADP [cytosol] + H+ [cytosol] + Phosphatidylethanolamine (didodecanoyl, n-C12:0) [periplasm] + Phosphate [cytosol]
   Genes: k141_77_127

123. Phosphatidylethanolamine transport via ABC system (n-C14:0, periplasm) (PE140abcpp)
   ATP [cytosol] + H2O [cytosol] + Phosphatidylethanolamine (ditetradecanoyl, n-C14:0) [cytosol] => ADP [cytosol] + H+ [cytosol] + Phosphatidylethanolamine (ditetradecanoyl, n-C14:0) [periplasm] + Phosphate [cytosol]
   Genes: k141_77_127

124. Phosphatidylethanolamine transport via ABC system (n-C14:1, periplasm) (PE141abcpp)
   ATP [cytosol] + H2O [cytosol] + Phosphatidylethanolamine (ditetradec-7-enoyl, n-C14:1) [cytosol] => ADP [cytosol] + H+ [cytosol] + Phosphatidylethanolamine (ditetradec-7-enoyl, n-C14:1) [periplasm] + Phosphate [cytosol]
   Genes: k141_77_127

125. Phosphatidylethanolamine transport via ABC system (n-C16:0, periplasm) (PE160abcpp)
   ATP [cytosol] + H2O [cytosol] + Phosphatidylethanolamine (dihexadecanoyl, n-C16:0) [cytosol] => ADP [cytosol] + H+ [cytosol] + Phosphatidylethanolamine (dihexadecanoyl, n-C16:0) [periplasm] + Phosphate [cytosol]
   Genes: k141_77_127

126. Phosphatidylethanolamine transport via ABC system (n-C16:1, periplasm) (PE161abcpp)
   ATP [cytosol] + H2O [cytosol] + Phosphatidylethanolamine (dihexadec-9enoyl, n-C16:1) [cytosol] => ADP [cytosol] + H+ [cytosol] + Phosphatidylethanolamine (dihexadec-9enoyl, n-C16:1) [periplasm] + Phosphate [cytosol]
   Genes: k141_77_127

127. Phosphatidylethanolamine transport via ABC system (n-C18:1, periplasm) (PE181abcpp)
   ATP [cytosol] + H2O [cytosol] + Phosphatidylethanolamine (dioctadec-11-enoyl, n-C18:1) [cytosol] => ADP [cytosol] + H+ [cytosol] + Phosphatidylethanolamine (dioctadec-11-enoyl, n-C18:1) [periplasm] + Phosphate [cytosol]
   Genes: k141_77_127

128. Phosphatidylglycerol transport via ABC system (n-C12:0, periplasm) (PG120abcpp)
   ATP [cytosol] + H2O [cytosol] + Phosphatidylglycerol (didodecanoyl, n-C12:0) [cytosol] => ADP [cytosol] + H+ [cytosol] + Phosphatidylglycerol (didodecanoyl, n-C12:0) [periplasm] + Phosphate [cytosol]
   Genes: k141_77_127

129. Phosphatidylglycerol transport via ABC system (n-C14:0, periplasm) (PG140abcpp)
   ATP [cytosol] + H2O [cytosol] + Phosphatidylglycerol (ditetradecanoyl, n-C14:0) [cytosol] => ADP [cytosol] + H+ [cytosol] + Phosphatidylglycerol (ditetradecanoyl, n-C14:0) [periplasm] + Phosphate [cytosol]
   Genes: k141_77_127

130. Phosphatidylglycerol transport via ABC system (n-C14:1, periplasm) (PG141abcpp)
   ATP [cytosol] + H2O [cytosol] + Phosphatidylglycerol (ditetradec-7-enoyl, n-C14:1) [cytosol] => ADP [cytosol] + H+ [cytosol] + Phosphatidylglycerol (ditetradec-7-enoyl, n-C14:1) [periplasm] + Phosphate [cytosol]
   Genes: k141_77_127

131. Phosphatidylglycerol transport via ABC system (n-C16:0, periplasm) (PG160abcpp)
   ATP [cytosol] + H2O [cytosol] + Phosphatidylglycerol (dihexadecanoyl, n-C16:0) [cytosol] => ADP [cytosol] + H+ [cytosol] + Phosphatidylglycerol (dihexadecanoyl, n-C16:0) [periplasm] + Phosphate [cytosol]
   Genes: k141_77_127

132. Phosphatidylglycerol transport via ABC system (n-C16:1, periplasm) (PG161abcpp)
   ATP [cytosol] + H2O [cytosol] + Phosphatidylglycerol (dihexadec-9-enoyl, n-C16:1) [cytosol] => ADP [cytosol] + H+ [cytosol] + Phosphatidylglycerol (dihexadec-9-enoyl, n-C16:1) [periplasm] + Phosphate [cytosol]
   Genes: k141_77_127

133. Phosphatidylglycerol transport via ABC system (n-C18:0, periplasm) (PG180abcpp)
   ATP [cytosol] + H2O [cytosol] + Phosphatidylglycerol (dioctadecanoyl, n-C18:0) [cytosol] => ADP [cytosol] + H+ [cytosol] + Phosphatidylglycerol (dioctadecanoyl, n-C18:0) [periplasm] + Phosphate [cytosol]
   Genes: k141_77_127

134. Phosphatidylglycerol transport via ABC system (n-C18:1, periplasm) (PG181abcpp)
   ATP [cytosol] + H2O [cytosol] + Phosphatidylglycerol (dioctadec-11-enoyl, n-C18:1) [cytosol] => ADP [cytosol] + H+ [cytosol] + Phosphatidylglycerol (dioctadec-11-enoyl, n-C18:1) [periplasm] + Phosphate [cytosol]
   Genes: k141_77_127

135. Phosphatidylglycerophosphate transport via ABC system (n-C12:0, periplasm) (PGP120abcpp)
   ATP [cytosol] + H2O [cytosol] + Phosphatidylglycerophosphate (didodecanoyl, n-C12:0) [cytosol] => ADP [cytosol] + H+ [cytosol] + Phosphatidylglycerophosphate (didodecanoyl, n-C12:0) [periplasm] + Phosphate [cytosol]
   Genes: k141_77_127

136. Phosphatidylglycerophosphate transport via ABC system (n-C14:0, periplasm) (PGP140abcpp)
   ATP [cytosol] + H2O [cytosol] + Phosphatidylglycerophosphate (ditetradecanoyl, n-C14:0) [cytosol] => ADP [cytosol] + H+ [cytosol] + Phosphatidylglycerophosphate (ditetradecanoyl, n-C14:0) [periplasm] + Phosphate [cytosol]
   Genes: k141_77_127

137. Phosphatidylglycerophosphate transport via ABC system (n-C14:1, periplasm) (PGP141abcpp)
   ATP [cytosol] + H2O [cytosol] + Phosphatidylglycerophosphate (ditetradec-7-enoyl, n-C14:1) [cytosol] => ADP [cytosol] + H+ [cytosol] + Phosphatidylglycerophosphate (ditetradec-7-enoyl, n-C14:1) [periplasm] + Phosphate [cytosol]
   Genes: k141_77_127

138. Phosphatidylglycerophosphate transport via ABC system (n-C16:0, periplasm) (PGP160abcpp)
   ATP [cytosol] + H2O [cytosol] + Phosphatidylglycerophosphate (dihexadecanoyl, n-C16:0) [cytosol] => ADP [cytosol] + H+ [cytosol] + Phosphatidylglycerophosphate (dihexadecanoyl, n-C16:0) [periplasm] + Phosphate [cytosol]
   Genes: k141_77_127

139. Phosphatidylglycerophosphate transport via ABC system (n-C16:1, periplasm) (PGP161abcpp)
   ATP [cytosol] + H2O [cytosol] + Phosphatidylglycerophosphate (dihexadec-9-enoyl, n-C16:1) [cytosol] => ADP [cytosol] + H+ [cytosol] + Phosphatidylglycerophosphate (dihexadec-9-enoyl, n-C16:1) [periplasm] + Phosphate [cytosol]
   Genes: k141_77_127

140. Phosphatidylglycerophosphate transport via ABC system (n-C18:0, periplasm) (PGP180abcpp)
   ATP [cytosol] + H2O [cytosol] + Phosphatidylglycerophosphate (dioctadecanoyl, n-C18:0) [cytosol] => ADP [cytosol] + H+ [cytosol] + Phosphatidylglycerophosphate (dioctadecanoyl, n-C18:0) [periplasm] + Phosphate [cytosol]
   Genes: k141_77_127

141. Phosphatidylglycerophosphate transport via ABC system (n-C18:1, periplasm) (PGP181abcpp)
   ATP [cytosol] + H2O [cytosol] + Phosphatidylglycerophosphate (dioctadec-11-enoyl, n-C18:1) [cytosol] => ADP [cytosol] + H+ [cytosol] + Phosphatidylglycerophosphate (dioctadec-11-enoyl, n-C18:1) [periplasm] + Phosphate [cytosol]
   Genes: k141_77_127

142. Phosphate transport in via three Na+ symporter (periplasm) (PIt7ipp)
   3 Sodium [periplasm] + Phosphate [periplasm] => 3 Sodium [cytosol] + Phosphate [cytosol]
   Genes: k141_44_84

143. Inorganic diphosphatase (one proton translocation) (periplasm) (PPA_1pp), EC 3.6.1.1
   H2O [cytosol] + Diphosphate [cytosol] => H+ [periplasm] + 2 Phosphate [cytosol]
   Genes: k141_77_56

144. Pyrrolo quinoline quinone transport inner membrane (PQQH2tpp)
   Reduced pyrroloquinoline-quinone [cytosol] <=> Reduced pyrroloquinoline-quinone [periplasm]

145. Pyrrolo quinoline quinone transport inner membrane (PQQtpp)
   Pyrroloquinoline-quinone [cytosol] <=> Pyrroloquinoline-quinone [periplasm]

146. L-Prolinylglycine (Pro-Gly) transport via ABC system (periplasm) (PROGLYabcpp)
   ATP [cytosol] + H2O [cytosol] + L-Prolinylglycine [periplasm] => ADP [cytosol] + H+ [cytosol] + Phosphate [cytosol] + L-Prolinylglycine [cytosol]

147. L-proline transport via ABC system (periplasm) (PROabcpp)
   ATP [cytosol] + H2O [cytosol] + L-Proline [periplasm] => ADP [cytosol] + H+ [cytosol] + Phosphate [cytosol] + L-Proline [cytosol]
   Genes: k141_16_35 or k141_3_6 or k141_91_107 or (k141_91_107 and k141_91_108)

148. Putrescine transport via ABC system (periplasm) (PTRCabcpp), EC 3.6.3.31
   ATP [cytosol] + H2O [cytosol] + Putrescine [periplasm] => ADP [cytosol] + H+ [cytosol] + Phosphate [cytosol] + Putrescine [cytosol]
   Genes: k141_11_57 or k141_11_59 or (k141_11_57 and k141_11_59) or (k141_11_57 and k141_65_16) or (k141_11_58 and k141_11_59) or (k141_11_57 and k141_11_58 and k141_11_59) or (k141_11_57 and k141_11_58 and k141_77_63)

149. P methyltoluene passive diffusion (P_XYLtpp)
   P-methyltoluene [periplasm] => P-methyltoluene [cytosol]

150. R 3 Hydroxyphenyl acid transport diffusion C50   periplasm (RHAP50tpp)
   3 Hydroxy 5 phenylpentanoic acic [periplasm] <=> 3 Hydroxy 5 phenylpentanoic acic [cytosol]

151. R 3 Hydroxyphenyl acid transport diffusion C60   periplasm (RHAP60tpp)
   3 Hydroxy 6 phenylhexanoic acid [periplasm] <=> 3 Hydroxy 6 phenylhexanoic acid [cytosol]

152. R 3 Hydroxyphenyl acid transport diffusion C70   periplasm (RHAP70tpp)
   3 Hydroxy 7 phenylheptanoic acid [periplasm] <=> 3 Hydroxy 7 phenylheptanoic acid [cytosol]

153. R 3 Hydroxyphenyl acid transport diffusion C80   periplasm (RHAP80tpp)
   3 Hydroxy 8 phenyloctanoic acid [periplasm] <=> 3 Hydroxy 8 phenyloctanoic acid [cytosol]

154. D-ribose transport via ABC system (periplasm) (RIBabcpp), EC 3.6.3.17
   ATP [cytosol] + H2O [cytosol] + D-Ribose [periplasm] => ADP [cytosol] + H+ [cytosol] + Phosphate [cytosol] + D-Ribose [cytosol]
   Genes: k141_11_30 or k141_91_142

155. L-rhamnose transport via proton symport (periplasm) (RMNtpp)
   H+ [periplasm] + L-Rhamnose [periplasm] => H+ [cytosol] + L-Rhamnose [cytosol]
   Genes: k141_47_45

156. Salmochelin S4 transport via ABC system periplasm (SALCHS4abcpp)
   ATP [cytosol] + H2O [cytosol] + Salmochelin-S4 [cytosol] => ADP [cytosol] + H+ [cytosol] + Phosphate [cytosol] + Salmochelin-S4 [periplasm]
   Genes: k141_77_127

157. Sulfite transport via ABC system (periplasm) (SO3abcpp)
   ATP [cytosol] + H2O [cytosol] + Sulfite [periplasm] => ADP [cytosol] + H+ [cytosol] + Phosphate [cytosol] + Sulfite [cytosol]
   Genes: k141_7_94

158. Sulfate transport via sodium symport (SO4t4pp_1)
   Sodium [periplasm] + Sulfate [periplasm] => Sodium [cytosol] + Sulfate [cytosol]
   Genes: k141_26_72

159. Spermidine transport via ABC system (periplasm) (SPMDabcpp), EC 3.6.3.31
   ATP [cytosol] + H2O [cytosol] + Spermidine [periplasm] => ADP [cytosol] + H+ [cytosol] + Phosphate [cytosol] + Spermidine [cytosol]
   Genes: k141_11_59 or (k141_11_58 and k141_11_59) or (k141_11_57 and k141_11_58 and k141_11_59)

160. Sucrose transport via PEP:Pyr  (periplasm) (SUCptspp)
   Phosphoenolpyruvate [cytosol] + Sucrose [periplasm] => Pyruvate [cytosol] + Sucrose 6-phosphate [cytosol]
   Genes: k141_9_25

161. D-tartrate transport via proton symport (3 H) (periplasm) (TARTt2_3pp)
   3 H+ [periplasm] + D-tartrate [periplasm] => 3 H+ [cytosol] + D-tartrate [cytosol]
   Genes: k141_50_13

162. Thymidine transport in via proton symport (periplasm) (THMDt2pp)
   H+ [periplasm] + Thymidine [periplasm] => H+ [cytosol] + Thymidine [cytosol]
   Genes: k141_14_124

163. L-threonine transport via ABC system (periplasm) (THRabcpp)
   ATP [cytosol] + H2O [cytosol] + L-Threonine [periplasm] => ADP [cytosol] + H+ [cytosol] + Phosphate [cytosol] + L-Threonine [cytosol]
   Genes: k141_7_92 or (k141_11_30 and k141_7_92)

164. Trinitrotoluene transport via diffusion  periplasm to cytosol  irreversible (TNTtpp)
   2 4 6 Trinitrotoluene [periplasm] => 2 4 6 Trinitrotoluene [cytosol]

165. Toluene transport via diffusion (TOLtpp)
   Toluene [periplasm] => Toluene [cytosol]

166. Trehalose transport via PEP:Pyr PTS (periplasm) (TREptspp), EC 2.7.1.69
   Phosphoenolpyruvate [cytosol] + Trehalose [periplasm] => Pyruvate [cytosol] + Alpha,alpha'-Trehalose 6-phosphate [cytosol]
   Genes: k141_9_25

167. Tetracycline transport (TTRCYCt2pp)
   H+ [periplasm] + Tetracycline [periplasm] => H+ [cytosol] + Tetracycline [cytosol]

168. Urea reversible transport via proton symport  2 H (UREA2t2pp)
   2 H+ [periplasm] + Urea [periplasm] => 2 H+ [cytosol] + Urea [cytosol]
   Genes: k141_75_12

169. Urea transport via facilitate diffusion (periplasm) (UREAtpp)
   Urea [periplasm] <=> Urea [cytosol]

170. Uridine transport in via proton symport (periplasm) (URIt2pp)
   H+ [periplasm] + Uridine [periplasm] => H+ [cytosol] + Uridine [cytosol]
   Genes: k141_14_124

171. L-valine transport via ABC system (periplasm) (VALabcpp)
   ATP [cytosol] + H2O [cytosol] + L-Valine [periplasm] => ADP [cytosol] + H+ [cytosol] + Phosphate [cytosol] + L-Valine [cytosol]
   Genes: k141_3_6 or k141_7_92 or (k141_11_30 and k141_7_92) or (k141_16_35 and k141_7_92)

172. Xanthosine transport via proton symport (periplasm) (XTSNt2rpp)
   H+ [periplasm] + Xanthosine [periplasm] => H+ [cytosol] + Xanthosine [cytosol]
   Genes: k141_14_124

173. D-xylose transport in via proton symport (periplasm) (XYLt2pp)
   H+ [periplasm] + D-Xylose [periplasm] => H+ [cytosol] + D-Xylose [cytosol]
   Genes: k141_39_170 or k141_44_63 or k141_76_10

174. 4-hydroxybenzoate transport out via antiporter (4HBZt3pp)
   4-Hydroxybenzoate [cytosol] + H+ [periplasm] => 4-Hydroxybenzoate [periplasm] + H+ [cytosol]
   Genes: k141_55_45

175. UHBZ1t LPAREN pp RPAREN (UHBZ1t_pp)
   4-Hydroxybenzoate [periplasm] + H+ [periplasm] => 4-Hydroxybenzoate [cytosol] + H+ [cytosol]

176. Autoinducer-2 ABC transporter (AI2abcpp)
   ATP [cytosol] + H2O [cytosol] + (2R,4S)-2-methyl-2,3,3,4-tetrahydroxytetrahydrofuran [periplasm] => ADP [cytosol] + H+ [cytosol] + (2R,4S)-2-methyl-2,3,3,4-tetrahydroxytetrahydrofuran [cytosol] + Phosphate [cytosol]
   Genes: k141_11_30

177. Quorum signal AI-2 exporter (AI2tpp)
   (2R,4S)-2-methyl-2,3,3,4-tetrahydroxytetrahydrofuran [cytosol] => (2R,4S)-2-methyl-2,3,3,4-tetrahydroxytetrahydrofuran [periplasm]

178. Arsenate reversible transport via symport (periplasm) (ASO4rt2rpp)
   Arsenate [periplasm] + H+ [periplasm] => Arsenate [cytosol] + H+ [cytosol]
   Genes: k141_5_12

179. Arsenate transporter via sodium antiport (periplasm) (ASO4t4pp)
   Arsenate [cytosol] + Sodium [periplasm] => Arsenate [periplasm] + Sodium [cytosol]

180. Cadmium (Cd+2) transport out via proton antiport (periplasm) (CD2t4pp)
   Cadmium [cytosol] + H+ [periplasm] + Potassium [periplasm] => Cadmium [periplasm] + H+ [cytosol] + Potassium [cytosol]
   Genes: k141_11_50 or (k141_11_49 and k141_11_50)

181. Ammonium transport out via K+ antiport (periplasm) (NH4t4pp)
   Potassium [cytosol] + Ammonium [periplasm] => Potassium [periplasm] + Ammonium [cytosol]
   Genes: k141_16_6

182. Cobalt transport out via proton antiporter (periplasm) (COBALTt4pp)
   Co2+ [cytosol] + H+ [periplasm] + Potassium [periplasm] => Co2+ [periplasm] + H+ [cytosol] + Potassium [cytosol]
   Genes: k141_11_50 or (k141_11_49 and k141_11_50)

183. Iron(II) transport out via antiport (periplasm) (FE2t4pp)
   Fe2+ [cytosol] + H+ [periplasm] + Potassium [periplasm] => Fe2+ [periplasm] + H+ [cytosol] + Potassium [cytosol]
   Genes: k141_11_50 or (k141_11_49 and k141_11_50)

184. Iron (II) transport via ABC system (GTP) (periplasm) (FE2Gabcpp)
   Fe2+ [periplasm] + GTP [cytosol] + H2O [cytosol] => Fe2+ [cytosol] + GDP [cytosol] + H+ [cytosol] + Phosphate [cytosol]
   Genes: k141_26_83

185. H+/K+ gastric/non-gastric P-ATPase and ABC ATPase (periplasm) (HKtpp), EC 3.6.3.10, 3.6.3.12
   ATP [cytosol] + H2O [cytosol] + Potassium [periplasm] => ADP [cytosol] + H+ [periplasm] + Potassium [cytosol] + Phosphate [cytosol]
   Genes: k141_30_12 and k141_30_13 and k141_30_14

186. Nickel transport out via antiport (periplasm) (NI2t4pp)
   H+ [periplasm] + Potassium [periplasm] + Nickel [cytosol] => H+ [cytosol] + Potassium [cytosol] + Nickel [periplasm]
   Genes: k141_11_50 or (k141_11_49 and k141_11_50)

187. Zinc transport out via antiport (periplasm) (ZN2t4pp)
   H+ [periplasm] + Potassium [periplasm] + Zinc [cytosol] => H+ [cytosol] + Potassium [cytosol] + Zinc [periplasm]
   Genes: k141_11_50 or (k141_11_49 and k141_11_50)

188. D-carnitine transport via ABC system (periplasm) (CRNDabcpp)
   ATP [cytosol] + D-Carnitine [periplasm] + H2O [cytosol] => ADP [cytosol] + D-Carnitine [cytosol] + H+ [cytosol] + Phosphate [cytosol]
   Genes: k141_91_107 and k141_91_108

189. L-carnitine/D-carnitine antiporter (periplasm) (CRNt8pp)
   D-Carnitine [cytosol] + L-Carnitine [periplasm] => D-Carnitine [periplasm] + L-Carnitine [cytosol]

190. Chromate transport via ABC system (periplasm) (CRO4abcpp)
   ATP [cytosol] + Chromate [periplasm] + H2O [cytosol] => ADP [cytosol] + Chromate [cytosol] + H+ [cytosol] + Phosphate [cytosol]
   Genes: k141_7_94

191. Chromate transport out via proton antiport (cytoplasm to periplasm) (CRO4t3pp)
   Chromate [cytosol] + H+ [periplasm] => Chromate [periplasm] + H+ [cytosol]
   Genes: k141_91_120 and k141_9_58

192. L-cysteine export via ABC system (cytoplasm to periplasm) (CYSabc2pp), EC 3.6.3.21
   ATP [cytosol] + L-Cysteine [cytosol] + H2O [cytosol] => ADP [cytosol] + L-Cysteine [periplasm] + H+ [cytosol] + Phosphate [cytosol]
   Genes: k141_15_18 or k141_77_127 or k141_86_17 or (k141_48_12 and k141_86_17)

193. L-cysteine uptake via ABC system (periplasm) (CYSabcpp), EC 3.6.3.21
   ATP [cytosol] + L-Cysteine [periplasm] + H2O [cytosol] => ADP [cytosol] + L-Cysteine [cytosol] + H+ [cytosol] + Phosphate [cytosol]
   Genes: k141_8_37

194. Glycine betaine transport via ABC system (periplasm) (GLYBabcpp)
   ATP [cytosol] + Glycine betaine [periplasm] + H2O [cytosol] => ADP [cytosol] + Glycine betaine [cytosol] + H+ [cytosol] + Phosphate [cytosol]
   Genes: k141_91_107 or (k141_91_107 and k141_91_108) or (k141_91_107 and k141_91_108 and k141_91_109)

195. Glycine betaine transport via proton antiport (periplasm) (GLYBt3pp)
   Glycine betaine [cytosol] + H+ [periplasm] => Glycine betaine [periplasm] + H+ [cytosol]

196. L-lysine transport via ABC system (periplasm) (LYSabcpp), EC 3.6.3.21
   ATP [cytosol] + H2O [cytosol] + L-Lysine [periplasm] => ADP [cytosol] + H+ [cytosol] + L-Lysine [cytosol] + Phosphate [cytosol]
   Genes: k141_15_2 and k141_3_6

197. L-lysine transport out via proton antiport (cytoplasm to periplasm) (LYSt3pp)
   H+ [periplasm] + L-Lysine [cytosol] => H+ [cytosol] + L-Lysine [periplasm]
   Genes: k141_22_73

198. Manganese transport in via permease (no H+) (MN2tipp)
   Manganese [cytosol] => Manganese [periplasm]
   Genes: k141_55_6

199. Manganese (Mn+2) transport in via proton symport (periplasm) (MNt2pp)
   H+ [periplasm] + Manganese [periplasm] => H+ [cytosol] + Manganese [cytosol]
   Genes: k141_6_100 or k141_9_49

200. Protoheme transport via ABC system  periplasm to cytosol (PHEME2abcpp)
   ATP [cytosol] + H2O [cytosol] + Protoheme [periplasm] => ADP [cytosol] + H+ [cytosol] + Protoheme [cytosol] + Phosphate [cytosol]
   Genes: k141_14_17 and k141_72_63

201. Protoheme transport via ABC system (periplasm) (PHEMEabcpp), EC 3.6.3.41
   ATP [cytosol] + H2O [cytosol] + Protoheme [cytosol] => ADP [cytosol] + H+ [cytosol] + Protoheme [periplasm] + Phosphate [cytosol]
   Genes: k141_66_8